A KEGG organism pathway
Organism: Deinococcus geothermalis (Prokaryotes > Bacteria > Deinococcota > Deinococcus) (part 4 of 7)
Genes are placed on KEGG's reference pathway by orthology. The organism may not use every step.

Reaction sequence 53 (genes listed for only part of it)
3. Glycolate + Oxygen <=> Glyoxylate + Hydrogen peroxide (R00475, EC 1.1.3.15). Catalysed by glycolate dehydrogenase FAD-linked subunit: Dgeo_0624; glycolate dehydrogenase iron-sulfur subunit: Dgeo_0623.
4. Hydrogen peroxide => Oxygen. 2 Hydrogen peroxide <=> Oxygen + 2 H2O (R00009, EC 1.11.1.6). Catalysed by catalase: Dgeo_2728.
5. From the product of step 3: Glyoxylate + L-Glutamate <=> 2-Oxoglutarate + Glycine. Glycine + 2-Oxoglutarate <=> Glyoxylate + L-Glutamate (R00372, EC 2.6.1.44, 2.6.1.-). Catalysed by alanine-glyoxylate transaminase / serine-glyoxylate transaminase / serine-pyruvate transaminase: Dgeo_1114; 2-aminoadipate transaminase: Dgeo_2084.
* Alternative to step 5: Glyoxylate <=> Glycine. L-Alanine + Glyoxylate <=> Pyruvate + Glycine (R00369, EC 2.6.1.44, 2.6.1.-). Catalysed by alanine-glyoxylate transaminase / serine-glyoxylate transaminase / serine-pyruvate transaminase: Dgeo_1114; 2-aminoadipate transaminase: Dgeo_2084.
6. Glycine <=> L-Serine. Reaction R00945 (Dgeo_0221), as in step 1 of reaction sequence 50.
7. L-Serine + Glyoxylate <=> Hydroxypyruvate + Glycine. Reaction R00588 (Dgeo_1114), as in step 2 of reaction sequence 50.
8. Hydroxypyruvate <=> D-Glycerate. Reaction R01388 or R01392. No gene is listed for this step.
9. D-Glycerate <=> 3-Phospho-D-glycerate. Reaction R01514. No gene is listed for this step.
10. From the product of step 7: Glycine <=> Ammonia. Reaction R01221 (Dgeo_1907, Dgeo_0353, Dgeo_2323, Dgeo_1905, Dgeo_1906), as in step 4 of reaction sequence 27.

Reaction sequence 54 (genes listed for only part of it)
1. L-Tryptophan <=> L-Formylkynurenine. L-Tryptophan + Oxygen <=> L-Formylkynurenine (R00678, EC 1.13.11.11). Catalysed by tryptophan 2,3-dioxygenase: Dgeo_2857.
2. L-Formylkynurenine <=> L-Kynurenine. L-Formylkynurenine + H2O <=> Formate + L-Kynurenine (R01959, EC 3.5.1.9). Catalysed by arylformamidase: Dgeo_1533.
3. L-Kynurenine <=> 3-Hydroxy-L-kynurenine. Reaction R01960. No gene is listed for this step.
4. 3-Hydroxy-L-kynurenine <=> 3-Hydroxyanthranilate. 3-Hydroxy-L-kynurenine + H2O <=> 3-Hydroxyanthranilate + L-Alanine (R02668, EC 3.7.1.3). Catalysed by kynureninase: Dgeo_1534.
5. 3-Hydroxyanthranilate <=> 2-Amino-3-carboxymuconate semialdehyde. Reaction R02665. No gene is listed for this step.
6. 2-Amino-3-carboxymuconate semialdehyde <=> Quinolinate. Quinolinate + H2O <=> 2-Amino-3-carboxymuconate semialdehyde (R04293). Non-enzymatic.
7. Quinolinate <=> Nicotinate D-ribonucleotide. Nicotinate D-ribonucleotide + Diphosphate + CO2 <=> Quinolinate + 5-Phospho-alpha-D-ribose 1-diphosphate (R03348, EC 2.4.2.19). Catalysed by nicotinate-nucleotide pyrophosphorylase (carboxylating): Dgeo_1163.
8. Nicotinate D-ribonucleotide <=> Deamino-NAD+. ATP + Nicotinate D-ribonucleotide <=> Diphosphate + Deamino-NAD+ (R03005, EC 2.7.7.1). Catalysed by bifunctional NMN adenylyltransferase/nudix hydrolase: Dgeo_0228.
9. Deamino-NAD+ <=> NAD+. ATP + Deamino-NAD+ + Ammonia <=> AMP + Diphosphate + NAD+ (R00189, EC 6.3.1.5). Catalysed by NAD+ synthase: Dgeo_1327.

Reaction sequence 55 (genes listed for only part of it)
1. Oxaloacetate + Propanoyl-CoA <=> 2-Methylcitrate. 2-Methylcitrate + CoA <=> Propanoyl-CoA + Oxaloacetate + H2O (R00931, EC 2.3.3.5). Catalysed by 2-methylcitrate synthase: Dgeo_1526.
2. 2-Methylcitrate <=> 2-Methyl-trans-aconitate. Reaction R11263. No gene is listed for this step.
3. 2-Methyl-trans-aconitate <=> (Z)-But-2-ene-1,2,3-tricarboxylate. Reaction R11264. No gene is listed for this step.
4. (Z)-But-2-ene-1,2,3-tricarboxylate <=> (2S,3R)-3-Hydroxybutane-1,2,3-tricarboxylate. (2S,3R)-3-Hydroxybutane-1,2,3-tricarboxylate <=> (Z)-But-2-ene-1,2,3-tricarboxylate + H2O (R04425, EC 4.2.1.99). Catalysed by aconitate hydratase A / 2-methylisocitrate dehydratase: Dgeo_1682.
5. (2S,3R)-3-Hydroxybutane-1,2,3-tricarboxylate <=> Succinate. (2S,3R)-3-Hydroxybutane-1,2,3-tricarboxylate <=> Pyruvate + Succinate (R00409, EC 4.1.3.30). Catalysed by isocitrate/methylisocitrate lyase: Dgeo_1287.
6. Succinate <=> Fumarate. Reaction R02164 (Dgeo_0887, Dgeo_0886, Dgeo_0889, Dgeo_0888), as in step 8 of reaction sequence 3.
7. Fumarate <=> (S)-Malate. Reaction R01082 (Dgeo_2328), as in step 9 of reaction sequence 3.
8. (S)-Malate <=> Oxaloacetate. Reaction R00342 (Dgeo_2161), as in step 10 of reaction sequence 3.

Reaction sequence 56
1. L-Aspartate <=> Iminoaspartate. L-Aspartate + Oxygen <=> Iminoaspartate + Hydrogen peroxide (R00481, EC 1.4.3.16). Catalysed by L-aspartate oxidase: Dgeo_1162.
2. Iminoaspartate <=> Quinolinate. Quinolinate + 2 H2O + Orthophosphate <=> Iminoaspartate + Glycerone phosphate (R04292, EC 2.5.1.72). Catalysed by quinolinate synthase: Dgeo_1164.
3. Quinolinate <=> Nicotinate D-ribonucleotide. Reaction R03348 (Dgeo_1163), as in step 7 of reaction sequence 54.
4. Nicotinate D-ribonucleotide <=> Deamino-NAD+. Reaction R03005 (Dgeo_0228), as in step 8 of reaction sequence 54.
5. Deamino-NAD+ <=> NAD+. Reaction R00189 (Dgeo_1327), as in step 9 of reaction sequence 54.

Reaction sequence 57 (genes listed for only part of it)
1. Xanthine <=> Urate. Reaction R02103 (Dgeo_2603, Dgeo_2604), as in step 7 of reaction sequence 17.
2. Urate <=> 5-Hydroxyisourate. Urate + Oxygen + H2O <=> 5-Hydroxyisourate + Hydrogen peroxide (R02106, EC 1.7.3.3). Catalysed by urate oxidase: Dgeo_2601.
3. 5-Hydroxyisourate <=> 5-Hydroxy-2-oxo-4-ureido-2,5-dihydro-1H-imidazole-5-carboxylate. 5-Hydroxyisourate + H2O <=> 5-Hydroxy-2-oxo-4-ureido-2,5-dihydro-1H-imidazole-5-carboxylate (R06601, EC 3.5.2.17). Catalysed by 5-hydroxyisourate hydrolase: Dgeo_2602.
4. 5-Hydroxy-2-oxo-4-ureido-2,5-dihydro-1H-imidazole-5-carboxylate <=> (S)-Allantoin. 5-Hydroxy-2-oxo-4-ureido-2,5-dihydro-1H-imidazole-5-carboxylate <=> (S)-Allantoin + CO2 (R06604, EC 4.1.1.97). Catalysed by 2-oxo-4-hydroxy-4-carboxy-5-ureidoimidazoline decarboxylase: Dgeo_2600.
5. (S)-Allantoin <=> Allantoate. (S)-Allantoin + H2O <=> Allantoate (R02425, EC 3.5.2.5). Catalysed by allantoinase: Dgeo_2609.
6. Allantoate <=> Urea. Reaction R02422. No gene is listed for this step.

Reaction sequence 58 (genes listed for only part of it)
1. UDP <=> dUDP. Reaction R02018 (Dgeo_0251, Dgeo_1774, Dgeo_1775), as in step 7 of reaction sequence 9.
2. dUDP <=> dUTP. Reaction R02331 (Dgeo_1689), as in step 8 of reaction sequence 9.
3. dUTP <=> dUMP. Reaction R02100. No gene is listed for this step.
4. dUMP <=> dTMP. 5,10-Methylenetetrahydrofolate + dUMP + NADPH + H+ <=> Tetrahydrofolate + dTMP + NADP+ (R06613, EC 2.1.1.148). Catalysed by thymidylate synthase (FAD): Dgeo_2027.
5. dTMP <=> dTDP. ATP + dTMP <=> ADP + dTDP (R02094, EC 2.7.4.9). Catalysed by dTMP kinase: Dgeo_1983.
6. dTDP <=> dTTP. ATP + dTDP <=> ADP + dTTP (R02093, EC 2.7.4.6). Catalysed by nucleoside-diphosphate kinase: Dgeo_1689.

Reaction sequence 59 (genes listed for only part of it)
1. Sulfur-carrier protein <=> Adenylyl-[sulfur-carrier protein]. Reaction R07459. No gene is listed for this step.
2. Adenylyl-[sulfur-carrier protein] <=> Thiocarboxy-[sulfur-carrier protein]. Reaction R07461. No gene is listed for this step.
3. New starting compound: Glycine <=> Iminoglycine. Glycine + Oxygen <=> Iminoglycine + Hydrogen peroxide (R07463, EC 1.4.3.19). Catalysed by glycine oxidase: Dgeo_1920.
4. 1-Deoxy-D-xylulose 5-phosphate + Iminoglycine + Thiocarboxy-[sulfur-carrier protein] <=> 2-[(2R,5Z)-2-Carboxy-4-methylthiazol-5(2H)-ylidene]ethyl phosphate. 1-Deoxy-D-xylulose 5-phosphate + Iminoglycine + Thiocarboxy-[sulfur-carrier protein] <=> 2-[(2R,5Z)-2-Carboxy-4-methylthiazol-5(2H)-ylidene]ethyl phosphate + Sulfur-carrier protein + 2 H2O (R10247, EC 2.8.1.10). Catalysed by thiazole synthase: Dgeo_1921.
5. 2-[(2R,5Z)-2-Carboxy-4-methylthiazol-5(2H)-ylidene]ethyl phosphate <=> 2-(2-Carboxy-4-methylthiazol-5-yl)ethyl phosphate. Reaction R09977. No gene is listed for this step.
6. New starting compound: Aminoimidazole ribotide <=> 4-Amino-2-methyl-5-(phosphooxymethyl)pyrimidine. Aminoimidazole ribotide + S-Adenosyl-L-methionine <=> 4-Amino-2-methyl-5-(phosphooxymethyl)pyrimidine + 5'-Deoxyadenosine + L-Methionine + Formate + CO (R03472, EC 4.1.99.17). Catalysed by phosphomethylpyrimidine synthase: Dgeo_1924.
7. 4-Amino-2-methyl-5-(phosphooxymethyl)pyrimidine <=> 4-Amino-5-hydroxymethyl-2-methylpyrimidine diphosphate. ATP + 4-Amino-2-methyl-5-(phosphooxymethyl)pyrimidine <=> ADP + 4-Amino-5-hydroxymethyl-2-methylpyrimidine diphosphate (R04509, EC 2.7.4.7). Catalysed by hydroxymethylpyrimidine/phosphomethylpyrimidine kinase: Dgeo_1919.
8. 4-Amino-5-hydroxymethyl-2-methylpyrimidine diphosphate + 2-(2-Carboxy-4-methylthiazol-5-yl)ethyl phosphate <=> Thiamin monophosphate. 4-Amino-5-hydroxymethyl-2-methylpyrimidine diphosphate + 2-(2-Carboxy-4-methylthiazol-5-yl)ethyl phosphate <=> Thiamin monophosphate + Diphosphate + CO2 (R10712, EC 2.5.1.3). Catalysed by thiamine-phosphate pyrophosphorylase: Dgeo_1923.
9. Thiamin monophosphate <=> Thiamin diphosphate. Reaction R00617. No gene is listed for this step.

Reaction sequence 60 (genes listed for only part of it)
1. L-Glutamate <=> N-Acetyl-L-glutamate. Acetyl-CoA + L-Glutamate <=> CoA + N-Acetyl-L-glutamate (R00259, EC 2.3.1.1). Catalysed by amino-acid N-acetyltransferase: Dgeo_2061; glutamate N-acetyltransferase / amino-acid N-acetyltransferase: Dgeo_0742.
2. N-Acetyl-L-glutamate <=> N-Acetyl-L-glutamate 5-phosphate. ATP + N-Acetyl-L-glutamate <=> ADP + N-Acetyl-L-glutamate 5-phosphate (R02649, EC 2.7.2.8). Catalysed by acetylglutamate kinase: Dgeo_0079.
3. N-Acetyl-L-glutamate 5-phosphate <=> N-Acetyl-L-glutamate 5-semialdehyde. N-Acetyl-L-glutamate 5-semialdehyde + Orthophosphate + NADP+ <=> N-Acetyl-L-glutamate 5-phosphate + NADPH + H+ (R03443, EC 1.2.1.38). Catalysed by N-acetyl-gamma-glutamyl-phosphate reductase: Dgeo_1604.
4. N-Acetyl-L-glutamate 5-semialdehyde <=> N-Acetylornithine. Reaction R02283. No gene is listed for this step.
5. N-Acetylornithine <=> L-Ornithine. N-Acetylornithine + L-Glutamate <=> L-Ornithine + N-Acetyl-L-glutamate (R02282, EC 2.3.1.35). Catalysed by glutamate N-acetyltransferase / amino-acid N-acetyltransferase: Dgeo_0742.

Reaction sequence 61 (genes listed for only part of it)
1. L-Valine <=> 3-Methyl-2-oxobutanoic acid. Reaction R01214 (Dgeo_2743), as in step 5 of reaction sequence 4.
2. 3-Methyl-2-oxobutanoic acid <=> 2-Dehydropantoate. 5,10-Methylenetetrahydrofolate + 3-Methyl-2-oxobutanoic acid + H2O <=> Tetrahydrofolate + 2-Dehydropantoate (R01226, EC 2.1.2.11). Catalysed by 3-methyl-2-oxobutanoate hydroxymethyltransferase: Dgeo_0411.
3. 2-Dehydropantoate <=> (R)-Pantoate. Reaction R02472. No gene is listed for this step.
4. New starting compound: L-Aspartate <=> beta-Alanine. L-Aspartate <=> beta-Alanine + CO2 (R00489, EC 4.1.1.11). Catalysed by aspartate 1-decarboxylase: Dgeo_1422.
5. (R)-Pantoate + beta-Alanine <=> Pantothenate. ATP + (R)-Pantoate + beta-Alanine <=> AMP + Diphosphate + Pantothenate (R02473, EC 6.3.2.1). Catalysed by pantoate--beta-alanine ligase: Dgeo_0670.

Reaction sequence 62 (genes listed for only part of it)
1. L-Glutamate <=> LysW-L-glutamate. Reaction R10929. No gene is listed for this step.
2. LysW-L-glutamate <=> LysW-L-glutamyl 5-phosphate. LysW-L-glutamate + ATP <=> LysW-L-glutamyl 5-phosphate + ADP (R10930, EC 2.7.2.19). Catalysed by [amino group carrier protein]-L-2-aminoadipate/L-glutamate 6-kinase: Dgeo_0678.
3. LysW-L-glutamyl 5-phosphate <=> LysW-L-glutamate 5-semialdehyde. LysW-L-glutamyl 5-phosphate + NADPH + H+ <=> LysW-L-glutamate 5-semialdehyde + NADP+ + Orthophosphate (R10931, EC 1.2.1.106). Catalysed by [amino group carrier protein]-6-phospho-L-2-aminoadipate/5-phospho-L-glutamate reductase: Dgeo_0685.
4. LysW-L-glutamate 5-semialdehyde <=> LysW-L-ornithine. LysW-L-glutamate 5-semialdehyde + L-Glutamate <=> LysW-L-ornithine + 2-Oxoglutarate (R10932, EC 2.6.1.-). Catalysed by [amino-group carrier protein]-gamma-(L-lysyl/L-ornithyl)-L-glutamate aminotransferase: Dgeo_1416.
5. LysW-L-ornithine <=> L-Ornithine. LysW-L-ornithine + H2O <=> L-Ornithine + alpha-Aminoadipate carrier protein LysW (R10933, EC 3.5.1.132). Catalysed by [amino group carrier protein]-lysine/ornithine hydrolase: Dgeo_1391.

Reaction sequence 63 (genes listed for only part of it)
1. D-Gluconic acid <=> 2-Dehydro-3-deoxy-D-gluconate. Reaction R01538. No gene is listed for this step.
2. 2-Dehydro-3-deoxy-D-gluconate <=> 2-Dehydro-3-deoxy-6-phospho-D-gluconate. ATP + 2-Dehydro-3-deoxy-D-gluconate <=> ADP + 2-Dehydro-3-deoxy-6-phospho-D-gluconate (R01541, EC 2.7.1.45). Catalysed by 2-dehydro-3-deoxygluconokinase: Dgeo_2815.
3. 2-Dehydro-3-deoxy-6-phospho-D-gluconate <=> D-Glyceraldehyde 3-phosphate + Pyruvate (R05605, EC 4.1.2.14). Catalysed by 2-dehydro-3-deoxyphosphogluconate aldolase / (4S)-4-hydroxy-2-oxoglutarate aldolase: Dgeo_2812, Dgeo_2816.
4. D-Glyceraldehyde 3-phosphate <=> 3-Phospho-D-glyceroyl phosphate. Reaction R01061 (Dgeo_1133), as in step 6 of reaction sequence 6.
5. 3-Phospho-D-glyceroyl phosphate <=> 3-Phospho-D-glycerate. Reaction R01512 (Dgeo_1134), as in step 7 of reaction sequence 6.

Reaction sequence 64 (genes listed for only part of it)
1. L-Glutamate <=> 4-Aminobutanoate. Reaction R00261. No gene is listed for this step.
2. 4-Aminobutanoate <=> Succinate semialdehyde. 4-Aminobutanoate + 2-Oxoglutarate <=> Succinate semialdehyde + L-Glutamate (R01648, EC 2.6.1.19). Catalysed by 4-aminobutyrate aminotransferase: Dgeo_0989.
3. Succinate semialdehyde <=> Succinate. Succinate semialdehyde + NAD+ + H2O <=> Succinate + NADH + H+ (R00713, EC 1.2.1.16). Catalysed by succinate-semialdehyde dehydrogenase / glutarate-semialdehyde dehydrogenase: Dgeo_1120. Alternatively: Succinate semialdehyde + NADP+ + H2O <=> Succinate + NADPH + H+ (R00714, EC 1.2.1.16, 1.2.1.79). Catalysed by succinate-semialdehyde dehydrogenase / glutarate-semialdehyde dehydrogenase: Dgeo_1120.

Reaction sequence 65 (genes listed for only part of it)
1. Tetrahydrofolate <=> 5,10-Methylenetetrahydrofolate. Reaction R00945 (Dgeo_0221), as in step 1 of reaction sequence 50.
2. 5,10-Methylenetetrahydrofolate <=> 5,10-Methenyltetrahydrofolate. 5,10-Methylenetetrahydrofolate + NADP+ <=> 5,10-Methenyltetrahydrofolate + NADPH (R01220, EC 1.5.1.5). Catalysed by methylenetetrahydrofolate dehydrogenase (NADP+) / methenyltetrahydrofolate cyclohydrolase: Dgeo_0514, Dgeo_0699.
3. 5,10-Methenyltetrahydrofolate <=> 10-Formyltetrahydrofolate. 5,10-Methenyltetrahydrofolate + H2O <=> 10-Formyltetrahydrofolate + H+ (R01655, EC 3.5.4.9). Catalysed by methylenetetrahydrofolate dehydrogenase (NADP+) / methenyltetrahydrofolate cyclohydrolase: Dgeo_0514, Dgeo_0699.
4. 10-Formyltetrahydrofolate <=> Tetrahydrofolate. Reaction R00943. No gene is listed for this step.

Reaction sequence 66 (genes listed for only part of it)
1. L-Histidine <=> Urocanate. L-Histidine <=> Urocanate + Ammonia (R01168, EC 4.3.1.3). Catalysed by histidine ammonia-lyase: Dgeo_2730.
2. Urocanate <=> 4-Imidazolone-5-propanoate. 4-Imidazolone-5-propanoate <=> Urocanate + H2O (R02914, EC 4.2.1.49). Catalysed by urocanate hydratase: Dgeo_2735.
3. 4-Imidazolone-5-propanoate <=> N-Formimino-L-glutamate. 4-Imidazolone-5-propanoate + H2O <=> N-Formimino-L-glutamate (R02288, EC 3.5.2.7). Catalysed by imidazolonepropionase: Dgeo_2731.
4. N-Formimino-L-glutamate <=> N-Formyl-L-glutamate. Reaction R02286. No gene is listed for this step.
5. N-Formyl-L-glutamate <=> L-Glutamate. Reaction R00525. No gene is listed for this step.

Reaction sequence 67 (genes listed for only part of it)
1. 3,4-Dihydroxyphenylacetate <=> 2-Hydroxy-5-carboxymethylmuconate semialdehyde. Reaction R03303. No gene is listed for this step.
2. 2-Hydroxy-5-carboxymethylmuconate semialdehyde <=> 5-Carboxymethyl-2-hydroxymuconate. 2-Hydroxy-5-carboxymethylmuconate semialdehyde + NAD+ + H2O <=> 5-Carboxymethyl-2-hydroxymuconate + NADH + H+ (R04418, EC 1.2.1.60). Catalysed by 5-carboxymethyl-2-hydroxymuconic-semialdehyde dehydrogenase: Dgeo_2416.
3. 5-Carboxymethyl-2-hydroxymuconate <=> 5-Carboxy-2-oxohept-3-enedioate. Reaction R04379. No gene is listed for this step.
4. 5-Carboxy-2-oxohept-3-enedioate <=> 2-Hydroxyhepta-2,4-dienedioate. 5-Carboxy-2-oxohept-3-enedioate <=> 2-Hydroxyhepta-2,4-dienedioate + CO2 (R04380, EC 4.1.1.68). Catalysed by 5-oxopent-3-ene-1,2,5-tricarboxylate decarboxylase / 2-hydroxyhepta-2,4-diene-1,7-dioate isomerase: Dgeo_2413.
5. 2-Hydroxyhepta-2,4-dienedioate <=> 2-Oxohept-3-enedioate. 2-Oxohept-3-enedioate <=> 2-Hydroxyhepta-2,4-dienedioate (R04134, EC 5.3.3.-). Catalysed by 5-oxopent-3-ene-1,2,5-tricarboxylate decarboxylase / 2-hydroxyhepta-2,4-diene-1,7-dioate isomerase: Dgeo_2413.

Reaction sequence 68 (genes listed for only part of it)
1. Pyruvate <=> (R)-2-Methylmalate. Reaction R07399. No gene is listed for this step.
2. (R)-2-Methylmalate <=> 2-Methylmaleate. (R)-2-Methylmalate <=> 2-Methylmaleate + H2O (R03896, EC 4.2.1.35). Catalysed by 3-isopropylmalate/(R)-2-methylmalate dehydratase large subunit: Dgeo_1030; 3-isopropylmalate/(R)-2-methylmalate dehydratase small subunit: Dgeo_1032.
3. 2-Methylmaleate <=> D-erythro-3-Methylmalate. 2-Methylmaleate + H2O <=> D-erythro-3-Methylmalate (R03898, EC 4.2.1.35). Catalysed by 3-isopropylmalate/(R)-2-methylmalate dehydratase large subunit: Dgeo_1030; 3-isopropylmalate/(R)-2-methylmalate dehydratase small subunit: Dgeo_1032.
4. D-erythro-3-Methylmalate <=> 2-Oxobutanoate. 2-Oxobutanoate + CO2 + NADH + H+ <=> D-erythro-3-Methylmalate + NAD+ (R00994, EC 1.1.1.85). Catalysed by 3-isopropylmalate dehydrogenase: Dgeo_1033.

Reaction sequence 69 (genes listed for only part of it)
1. L-Methionine <=> S-Adenosyl-L-methionine. Orthophosphate + Diphosphate + S-Adenosyl-L-methionine <=> ATP + L-Methionine + H2O (R00177, EC 2.5.1.6). Catalysed by S-adenosylmethionine synthetase: Dgeo_0287.
2. S-Adenosyl-L-methionine <=> S-Adenosyl-L-homocysteine. Reaction R10404. No gene is listed for this step.
3. S-Adenosyl-L-homocysteine <=> S-Ribosyl-L-homocysteine. S-Adenosyl-L-homocysteine + H2O <=> S-Ribosyl-L-homocysteine + Adenine (R00194, EC 3.2.2.9). Catalysed by adenosylhomocysteine nucleosidase: Dgeo_0776.
4. S-Ribosyl-L-homocysteine <=> L-Homocysteine. S-Ribosyl-L-homocysteine <=> (S)-4,5-Dihydroxypentane-2,3-dione + L-Homocysteine (R01291, EC 4.4.1.21). Catalysed by S-ribosylhomocysteine lyase: Dgeo_2248.
5. L-Homocysteine <=> L-Cystathionine. Reaction R10305. No gene is listed for this step.
6. L-Cystathionine <=> L-Cysteine. Reaction R01001. No gene is listed for this step.

Reaction sequence 70 (genes listed for only part of it)
1. 5-(2-Hydroxyethyl)-4-methylthiazole <=> 4-Methyl-5-(2-phosphooxyethyl)thiazole. Reaction R04448. No gene is listed for this step.
2. New starting compound: 4-Amino-5-hydroxymethyl-2-methylpyrimidine <=> 4-Amino-2-methyl-5-(phosphooxymethyl)pyrimidine. ATP + 4-Amino-5-hydroxymethyl-2-methylpyrimidine <=> ADP + 4-Amino-2-methyl-5-(phosphooxymethyl)pyrimidine (R03471, EC 2.7.1.49). Catalysed by hydroxymethylpyrimidine/phosphomethylpyrimidine kinase: Dgeo_1919.
3. 4-Amino-2-methyl-5-(phosphooxymethyl)pyrimidine <=> 4-Amino-5-hydroxymethyl-2-methylpyrimidine diphosphate. Reaction R04509 (Dgeo_1919), as in step 7 of reaction sequence 59.
4. 4-Amino-5-hydroxymethyl-2-methylpyrimidine diphosphate + 4-Methyl-5-(2-phosphooxyethyl)thiazole <=> Thiamin monophosphate. 4-Amino-5-hydroxymethyl-2-methylpyrimidine diphosphate + 4-Methyl-5-(2-phosphooxyethyl)thiazole <=> Diphosphate + Thiamin monophosphate (R03223, EC 2.5.1.3). Catalysed by thiamine-phosphate pyrophosphorylase: Dgeo_1923.

Reaction sequence 71 (genes listed for only part of it)
1. L-Arginine <=> Agmatine. L-Arginine <=> Agmatine + CO2 (R00566, EC 4.1.1.19). Catalysed by arginine decarboxylase: Dgeo_1771.
2. Agmatine <=> Putrescine. Agmatine + H2O <=> Putrescine + Urea (R01157, EC 3.5.3.11). Catalysed by agmatinase: Dgeo_2732.
3. New starting compound: S-Adenosyl-L-methionine <=> S-Adenosylmethioninamine. Reaction R00178. No gene is listed for this step.
4. S-Adenosylmethioninamine + Putrescine <=> Spermidine. Reaction R01920. No gene is listed for this step.

Reaction sequence 72 (genes listed for only part of it)
1. Propanoyl-CoA <=> (S)-Methylmalonyl-CoA. Reaction R01859. No gene is listed for this step.
2. (S)-Methylmalonyl-CoA <=> (R)-Methylmalonyl-CoA. (R)-Methylmalonyl-CoA <=> (S)-Methylmalonyl-CoA (R02765, EC 5.1.99.1). Catalysed by methylmalonyl-CoA/ethylmalonyl-CoA epimerase: Dgeo_1790.
3. (R)-Methylmalonyl-CoA <=> Succinyl-CoA (R00833, EC 5.4.99.2). Catalysed by methylmalonyl-CoA mutase: Dgeo_1320; methylmalonyl-CoA mutase, N-terminal domain: Dgeo_0862; methylmalonyl-CoA mutase, C-terminal domain: Dgeo_1541.

Reaction sequence 73
1. Nitrate <=> Nitrite. Nitrite + Acceptor + H2O <=> Nitrate + Reduced acceptor (R00798, EC 1.7.99.-). Catalysed by assimilatory nitrate reductase catalytic subunit: Dgeo_2390.
2. Nitrite <=> Ammonia. Ammonia + 3 NAD+ + 2 H2O <=> Nitrite + 3 NADH + 3 H+ (R00787, EC 1.7.1.15). Catalysed by nitrite reductase (NADH) large subunit: Dgeo_2391; nitrite reductase (NADH) small subunit: Dgeo_2392.

Reaction sequence 74
1. Starch <=> D-Glucose 1-phosphate. Starch + Orthophosphate <=> Amylose + D-Glucose 1-phosphate (R02111, EC 2.4.1.1). Catalysed by glycogen phosphorylase: Dgeo_1198; 4-alpha-glucanotransferase: Dgeo_0667.
2. D-Glucose 1-phosphate <=> D-Glucose 6-phosphate (R08639, EC 5.4.2.2). Catalysed by phosphoglucomutase: Dgeo_1875.

Reaction sequence 75 (genes listed for only part of it)
1. UDP-glucose <=> UDP-glucuronate. UDP-glucose + H2O + 2 NAD+ <=> UDP-glucuronate + 2 NADH + 2 H+ (R00286, EC 1.1.1.22). Catalysed by UDPglucose 6-dehydrogenase: Dgeo_2649.
2. UDP-glucuronate <=> UDP-D-xylose. UDP-glucuronate <=> UDP-D-xylose + CO2 (R01384, EC 4.1.1.35). Catalysed by UDP-glucuronate decarboxylase: Dgeo_2650.
3. UDP-D-xylose <=> UDP-L-arabinose. Reaction R01473. No gene is listed for this step.

Reaction sequence 76 (genes listed for only part of it)
1. Lycopene <=> gamma-Carotene (R05341, EC 5.5.1.19). Catalysed by lycopene beta-cyclase: Dgeo_0857; lycopene beta-cyclase: Dgeo_2309.
2. gamma-Carotene <=> beta-Carotene (R03824, EC 5.5.1.19). Catalysed by lycopene beta-cyclase: Dgeo_0857; lycopene beta-cyclase: Dgeo_2309.
3. beta-Carotene => beta-Cryptoxanthin. Reaction R07558. No gene is listed for this step.
4. beta-Cryptoxanthin => Zeaxanthin. Reaction R07559. No gene is listed for this step.

Reaction sequence 77 (genes listed for only part of it)
1. D-Fructose 6-phosphate <=> D-Mannose 6-phosphate. D-Mannose 6-phosphate <=> D-Fructose 6-phosphate (R00772, EC 5.3.1.8). Catalysed by mannose-6-phosphate isomerase: Dgeo_0321.
2. D-Mannose 6-phosphate <=> D-Mannose 1-phosphate. Reaction R01818. No gene is listed for this step.
3. D-Mannose 1-phosphate <=> GDP-mannose. GTP + D-Mannose 1-phosphate <=> Diphosphate + GDP-mannose (R00885, EC 2.7.7.13). Catalysed by mannose-1-phosphate guanylyltransferase: Dgeo_0341.

Further reactions
* Propenoyl-CoA <=> Propanoyl-CoA. Propanoyl-CoA + NADP+ <=> Propenoyl-CoA + NADPH + H+ (R00919, EC 1.3.1.-). Catalysed by acrylyl-CoA reductase (NADPH): Dgeo_1229.
* Catechol <=> 2-Hydroxymuconate semialdehyde. Catechol + Oxygen <=> 2-Hydroxymuconate semialdehyde (R00816, EC 1.13.11.2). Catalysed by catechol 2,3-dioxygenase: Dgeo_0454.
* 4-Methylcatechol <=> 2-Hydroxy-5-methyl-cis,cis-muconic semialdehyde. 4-Methylcatechol + Oxygen <=> 2-Hydroxy-5-methyl-cis,cis-muconic semialdehyde (R05295, EC 1.13.11.2). Catalysed by catechol 2,3-dioxygenase: Dgeo_0454.
* 3-Oxo-OPC8-CoA <=> OPC6-CoA. OPC6-CoA + Acetyl-CoA <=> CoA + 3-Oxo-OPC8-CoA (R07891, EC 2.3.1.16). Catalysed by acetyl-CoA acyltransferase: Dgeo_0755, Dgeo_0618.
* 3-Oxo-OPC6-CoA <=> OPC4-CoA. OPC4-CoA + Acetyl-CoA <=> CoA + 3-Oxo-OPC6-CoA (R07895, EC 2.3.1.16). Catalysed by acetyl-CoA acyltransferase: Dgeo_0755, Dgeo_0618.
* 3-Oxo-OPC4-CoA <=> (+)-7-Isojasmonic acid CoA. (+)-7-Isojasmonic acid CoA + Acetyl-CoA <=> CoA + 3-Oxo-OPC4-CoA (R07899, EC 2.3.1.16). Catalysed by acetyl-CoA acyltransferase: Dgeo_0755, Dgeo_0618.
* (R)-(Homo)2-citrate <=> cis-(Homo)2-aconitate. (R)-(Homo)2-citrate <=> cis-(Homo)2-aconitate + H2O (R10392, EC 4.2.1.114). Catalysed by methanogen homoaconitase large subunit: Dgeo_1156; methanogen homoaconitase small subunit: Dgeo_1154.
* cis-(Homo)2-aconitate <=> (-)-threo-Iso(homo)2-citrate. cis-(Homo)2-aconitate + H2O <=> (-)-threo-Iso(homo)2-citrate (R10393, EC 4.2.1.114). Catalysed by methanogen homoaconitase large subunit: Dgeo_1156; methanogen homoaconitase small subunit: Dgeo_1154.
* (R)-(Homo)2-citrate <=> (-)-threo-Iso(homo)2-citrate (R10391, EC 4.2.1.114). Catalysed by methanogen homoaconitase large subunit: Dgeo_1156; methanogen homoaconitase small subunit: Dgeo_1154.
* (R)-(Homo)3-citrate <=> cis-(Homo)3-aconitate. (R)-(Homo)3-citrate <=> cis-(Homo)3-aconitate + H2O (R10395, EC 4.2.1.114). Catalysed by methanogen homoaconitase large subunit: Dgeo_1156; methanogen homoaconitase small subunit: Dgeo_1154.
* cis-(Homo)3-aconitate <=> (-)-threo-Iso(homo)3-citrate. cis-(Homo)3-aconitate + H2O <=> (-)-threo-Iso(homo)3-citrate (R10396, EC 4.2.1.114). Catalysed by methanogen homoaconitase large subunit: Dgeo_1156; methanogen homoaconitase small subunit: Dgeo_1154.
* (R)-(Homo)3-citrate <=> (-)-threo-Iso(homo)3-citrate (R10394, EC 4.2.1.114). Catalysed by methanogen homoaconitase large subunit: Dgeo_1156; methanogen homoaconitase small subunit: Dgeo_1154.
* (2S)-Ethylmalonyl-CoA <=> (2R)-Ethylmalonyl-CoA (R09979, EC 5.1.99.1). Catalysed by methylmalonyl-CoA/ethylmalonyl-CoA epimerase: Dgeo_1790.
* 2-Oxoglutarate <=> L-Glutamate. L-Glutamate + NADP+ + H2O <=> 2-Oxoglutarate + Ammonia + NADPH + H+ (R00248, EC 1.4.1.13, 1.4.1.3). Catalysed by glutamate dehydrogenase (NAD(P)+): Dgeo_0494, Dgeo_0495; glutamate synthase (NADPH) large chain: Dgeo_2626; glutamate synthase (NADPH) small chain: Dgeo_2627.
* D-Erythrose 4-phosphate + Glycerone phosphate <=> Sedoheptulose 1,7-bisphosphate. Sedoheptulose 1,7-bisphosphate <=> Glycerone phosphate + D-Erythrose 4-phosphate (R01829, EC 4.1.2.13). Catalysed by fructose-bisphosphate aldolase, class II: Dgeo_2083.
* 5'-Methylthioadenosine <=> 5-Methylthio-D-ribose. 5'-Methylthioadenosine + H2O <=> Adenine + 5-Methylthio-D-ribose (R01401, EC 3.2.2.9). Catalysed by adenosylhomocysteine nucleosidase: Dgeo_0776.
* 5'-Methylthioadenosine <=> S-Methyl-5-thio-D-ribose 1-phosphate. 5'-Methylthioadenosine + Orthophosphate <=> Adenine + S-Methyl-5-thio-D-ribose 1-phosphate (R01402, EC 2.4.2.28). Catalysed by purine-nucleoside/S-methyl-5'-thioadenosine phosphorylase / adenosine deaminase: Dgeo_0261.
* trans-Anhydromevalonate 5-phosphate <=> Isopentenyl phosphate. trans-Anhydromevalonate 5-phosphate <=> Isopentenyl phosphate + CO2 (R12895, EC 4.1.1.126). Catalysed by flavin prenyltransferase: Dgeo_0182.
* 5-Oxopentanoate <=> Glutarate. 5-Oxopentanoate + NAD+ + H2O <=> Glutarate + NADH + H+ (R02401, EC 1.2.1.20). Catalysed by succinate-semialdehyde dehydrogenase / glutarate-semialdehyde dehydrogenase: Dgeo_1120.
* Glutaryl-CoA <=> Crotonoyl-CoA. Glutaryl-CoA + Electron-transferring flavoprotein <=> Crotonoyl-CoA + Reduced electron-transferring flavoprotein + CO2 (R02488, EC 1.3.8.6). Catalysed by glutaryl-CoA dehydrogenase: Dgeo_1221, Dgeo_2761.
* (1R,6R)-6-Hydroxy-2-succinylcyclohexa-2,4-diene-1-carboxylate <=> 2-Succinylbenzoate. 2-Succinylbenzoate + H2O <=> (1R,6R)-6-Hydroxy-2-succinylcyclohexa-2,4-diene-1-carboxylate (R04031, EC 4.2.1.113). Catalysed by o-succinylbenzoate synthase: Dgeo_0393.
* 1,4-Dihydroxy-2-naphthoyl-CoA <=> 1,4-Dihydroxy-2-naphthoate. 1,4-Dihydroxy-2-naphthoyl-CoA + H2O <=> 1,4-Dihydroxy-2-naphthoate + CoA (R07262, EC 3.1.2.28). Catalysed by 1,4-dihydroxy-2-naphthoyl-CoA hydrolase: Dgeo_0199.
* L-2-Aminoadipate <=> 2-Oxoadipate. L-2-Aminoadipate + 2-Oxoglutarate <=> 2-Oxoadipate + L-Glutamate (R01939, EC 2.6.1.39). Catalysed by 2-aminoadipate transaminase: Dgeo_2084.
* Precorrin 2 <=> Precorrin 3A. S-Adenosyl-L-methionine + Precorrin 2 <=> S-Adenosyl-L-homocysteine + Precorrin 3A + H+ (R03948, EC 2.1.1.130). Catalysed by precorrin-2/cobalt-factor-2 C20-methyltransferase: Dgeo_2358.
* Precorrin 4 <=> Precorrin 5. S-Adenosyl-L-methionine + Precorrin 4 <=> S-Adenosyl-L-homocysteine + Precorrin 5 (R05181, EC 2.1.1.133). Catalysed by precorrin-4/cobalt-precorrin-4 C11-methyltransferase: Dgeo_2357.
* Precorrin 8X <=> Hydrogenobyrinate (R05177, EC 5.4.99.61). Catalysed by precorrin-8X/cobalt-precorrin-8 methylmutase: Dgeo_2360.
* Hydrogenobyrinate <=> Hydrogenobyrinate a,c diamide. Hydrogenobyrinate + 2 L-Glutamine + 2 ATP + 2 H2O <=> Hydrogenobyrinate a,c diamide + 2 Orthophosphate + 2 L-Glutamate + 2 ADP (R05224, EC 6.3.5.9). Catalysed by cobyrinic acid a,c-diamide synthase: Dgeo_2349.
* Hydrogenobyrinate a,c diamide <=> Cob(II)yrinate a,c diamide. Hydrogenobyrinate a,c diamide + Cobalt ion + ATP + H2O <=> Cob(II)yrinate a,c diamide + Orthophosphate + ADP + H+ (R05227, EC 6.6.1.2). Catalysed by cobaltochelatase CobN: Dgeo_2352.
* L-Glutamate <=> L-Glutamyl-tRNA(Glu). tRNA(Glu) + L-Glutamate + ATP <=> L-Glutamyl-tRNA(Glu) + Diphosphate + AMP (R05578, EC 6.1.1.17). Catalysed by glutamyl-tRNA synthetase: Dgeo_1023, Dgeo_1539.
* Uridine <=> alpha-D-Ribose 1-phosphate. Uridine + Orthophosphate <=> Uracil + alpha-D-Ribose 1-phosphate (R01876, EC 2.4.2.2). Catalysed by pyrimidine-nucleoside phosphorylase: Dgeo_2180.
* Demethylmenaquinol <=> Menaquinol. Demethylmenaquinol + S-Adenosyl-L-methionine <=> Menaquinol + S-Adenosyl-L-homocysteine (R09736, EC 2.1.1.163). Catalysed by demethylmenaquinone methyltransferase / 2-methoxy-6-polyprenyl-1,4-benzoquinol methylase: Dgeo_0058.
* 4-Hydroxybenzoate + all-trans-Polyprenyl diphosphate <=> 4-Hydroxy-3-polyprenylbenzoate. all-trans-Polyprenyl diphosphate + 4-Hydroxybenzoate <=> 4-Hydroxy-3-polyprenylbenzoate + Diphosphate (R05000, EC 2.5.1.39). Catalysed by 4-hydroxybenzoate polyprenyltransferase: Dgeo_2322.
* 4-Hydroxy-3-polyprenylbenzoate <=> 2-Polyprenylphenol. 2-Polyprenylphenol + CO2 <=> 4-Hydroxy-3-polyprenylbenzoate (R04985, EC 4.1.1.98). Catalysed by 4-hydroxy-3-polyprenylbenzoate decarboxylase: Dgeo_2240; flavin prenyltransferase: Dgeo_0182.
* 2-Methoxy-6-all-trans-polyprenyl-1,4-benzoquinol <=> 5-Methoxy-2-methyl-3-(all-trans-polyprenyl)benzene-1,4-diol. S-Adenosyl-L-methionine + 2-Methoxy-6-all-trans-polyprenyl-1,4-benzoquinol <=> S-Adenosyl-L-homocysteine + 5-Methoxy-2-methyl-3-(all-trans-polyprenyl)benzene-1,4-diol (R09737, EC 2.1.1.201). Catalysed by demethylmenaquinone methyltransferase / 2-methoxy-6-polyprenyl-1,4-benzoquinol methylase: Dgeo_0058.
* meso-2,6-Diaminoheptanedioate <=> L-Lysine. meso-2,6-Diaminoheptanedioate <=> L-Lysine + CO2 (R00451, EC 4.1.1.20). Catalysed by diaminopimelate decarboxylase: Dgeo_0790.

This pathway is Metabolic pathways - Deinococcus geothermalis.
KEGG pathway dge01100
